A KEGG organism pathway
Organism: Pseudomonas antarctica (Prokaryotes > Bacteria > other Gammaproteobacteria > Pseudomonas) (part 2 of 2)
Projected from a reference pathway through KEGG orthologs, so not all of it need apply to this organism.

## Further reactions
4-Aminobutanoate <=> Succinate semialdehyde. 4-Aminobutanoate + 2-Oxoglutarate <=> Succinate semialdehyde + L-Glutamate (R01648, EC 2.6.1.19). Catalysed by 4-aminobutyrate aminotransferase / (S)-3-amino-2-methylpropionate transaminase / 5-aminovalerate transaminase: A7J50_1126; 5-aminovalerate/4-aminobutyrate aminotransferase: A7J50_0191.
L-Glutamate <=> L-Glutamyl-tRNA(Glu). tRNA(Glu) + L-Glutamate + ATP <=> L-Glutamyl-tRNA(Glu) + Diphosphate + AMP (R05578, EC 6.1.1.17). Catalysed by glutamyl-tRNA synthetase: A7J50_3885.
L-Glutamyl-tRNA(Glu) <=> (S)-4-Amino-5-oxopentanoate. L-Glutamyl-tRNA(Glu) + NADPH + H+ <=> (S)-4-Amino-5-oxopentanoate + tRNA(Glu) + NADP+ (R04109, EC 1.2.1.70). Catalysed by glutamyl-tRNA reductase: A7J50_0741.
(S)-4-Amino-5-oxopentanoate <=> 5-Aminolevulinate. 5-Aminolevulinate <=> (S)-4-Amino-5-oxopentanoate (R02272, EC 5.4.3.8). Catalysed by glutamate-1-semialdehyde 2,1-aminomutase: A7J50_5116.
5-Aminolevulinate <=> Porphobilinogen. 2 5-Aminolevulinate <=> Porphobilinogen + 2 H2O (R00036, EC 4.2.1.24). Catalysed by porphobilinogen synthase: A7J50_2146, A7J50_5643.
Porphobilinogen <=> Hydroxymethylbilane. 4 Porphobilinogen + H2O <=> Hydroxymethylbilane + 4 Ammonia (R00084, EC 2.5.1.61). Catalysed by hydroxymethylbilane synthase: A7J50_5664.
Hydroxymethylbilane <=> Uroporphyrinogen III. Hydroxymethylbilane <=> Uroporphyrinogen III + H2O (R03165, EC 4.2.1.75). Catalysed by uroporphyrinogen-III synthase: A7J50_5663.
Uroporphyrinogen III <=> Precorrin 2. 2 S-Adenosyl-L-methionine + Uroporphyrinogen III <=> 2 S-Adenosyl-L-homocysteine + Precorrin 2 (R03194, EC 2.1.1.107). Catalysed by uroporphyrin-III C-methyltransferase / precorrin-2 dehydrogenase / sirohydrochlorin ferrochelatase: A7J50_3431; uroporphyrin-III C-methyltransferase: A7J50_4308; uroporphyrin-III C-methyltransferase: A7J50_5662.
Precorrin 2 <=> Sirohydrochlorin. Precorrin 2 + NAD+ <=> Sirohydrochlorin + NADH + H+ (R03947, EC 1.3.1.76). Catalysed by uroporphyrin-III C-methyltransferase / precorrin-2 dehydrogenase / sirohydrochlorin ferrochelatase: A7J50_3431.
Isocitrate <=> Glyoxylate. Isocitrate <=> Succinate + Glyoxylate (R00479, EC 4.1.3.1). Catalysed by isocitrate/methylisocitrate lyase: A7J50_3452.
3-Phospho-D-glycerate <=> 3-Phosphonooxypyruvate. 3-Phospho-D-glycerate + NAD+ <=> 3-Phosphonooxypyruvate + NADH + H+ (R01513, EC 1.1.1.95). Catalysed by D-3-phosphoglycerate dehydrogenase / 2-oxoglutarate reductase: A7J50_5557.
D-Glyceraldehyde 3-phosphate <=> 3-Phospho-D-glycerate. D-Glyceraldehyde 3-phosphate + NADP+ + H2O <=> 3-Phospho-D-glycerate + NADPH + H+ (R01058, EC 1.2.1.9). Catalysed by glyceraldehyde-3-phosphate dehydrogenase (NADP+): A7J50_3500.
D-Fructose 6-phosphate <=> D-Erythrose 4-phosphate. D-Fructose 6-phosphate + Orthophosphate <=> Acetyl phosphate + D-Erythrose 4-phosphate + H2O (R00761, EC 4.1.2.22). Catalysed by xylulose-5-phosphate/fructose-6-phosphate phosphoketolase: A7J50_2933.
D-Ribose 5-phosphate <=> 5-Phospho-alpha-D-ribose 1-diphosphate. ATP + D-Ribose 5-phosphate <=> AMP + 5-Phospho-alpha-D-ribose 1-diphosphate (R01049, EC 2.7.6.1). Catalysed by ribose-phosphate pyrophosphokinase: A7J50_0737.
L-Serine <=> O-Acetyl-L-serine. L-Serine + Acetyl-CoA <=> O-Acetyl-L-serine + CoA (R00586, EC 2.3.1.30). Catalysed by serine O-acetyltransferase: A7J50_0239, A7J50_4322, A7J50_4838.
Hydrogen sulfide + O-Acetyl-L-serine <=> Acetate + L-Cysteine. O-Acetyl-L-serine + Hydrogen sulfide <=> L-Cysteine + Acetate (R00897, EC 2.5.1.47). Catalysed by cysteine synthase: A7J50_1469, A7J50_1664, A7J50_4321.
L-Serine <=> 5,10-Methylenetetrahydromethanopterin. L-Serine + 5,6,7,8-Tetrahydromethanopterin <=> 5,10-Methylenetetrahydromethanopterin + Glycine + H2O (R09099, EC 2.1.2.1). Catalysed by glycine hydroxymethyltransferase: A7J50_5054, A7J50_5380.
2-Phospho-D-glycerate <=> 3-Phospho-D-glycerate (R01518, EC 5.4.2.12). Catalysed by 2,3-bisphosphoglycerate-independent phosphoglycerate mutase: A7J50_0324.
6-Phospho-D-gluconate <=> 6-Phospho-2-dehydro-D-gluconate. 6-Phospho-D-gluconate + NAD+ <=> 6-Phospho-2-dehydro-D-gluconate + NADH + H+ (R02032, EC 1.1.1.43). Catalysed by phosphogluconate 2-dehydrogenase: A7J50_2583.
6-Phospho-D-gluconate <=> 6-Phospho-2-dehydro-D-gluconate. 6-Phospho-D-gluconate + NADP+ <=> 6-Phospho-2-dehydro-D-gluconate + NADPH + H+ (R02034, EC 1.1.1.43). Catalysed by phosphogluconate 2-dehydrogenase: A7J50_2583.
alpha-D-Glucose 6-phosphate <=> beta-D-Fructose 6-phosphate (R02740, EC 5.3.1.9). Catalysed by glucose-6-phosphate isomerase: A7J50_4990.
Homogentisate <=> 4-Maleylacetoacetate. Homogentisate + Oxygen <=> 4-Maleylacetoacetate (R02519, EC 1.13.11.5). Catalysed by homogentisate 1,2-dioxygenase: A7J50_1029.
4-Maleylacetoacetate <=> 4-Fumarylacetoacetate (R03181, EC 5.2.1.2). Catalysed by maleylacetoacetate isomerase: A7J50_1031.
3-Fumarylpyruvate <=> Fumarate + Pyruvate. 3-Fumarylpyruvate + H2O <=> Fumarate + Pyruvate (R01085, EC 3.7.1.20). Catalysed by fumarylpyruvate hydrolase: A7J50_2491.
4-Hydroxybenzoate <=> Phenol. 4-Hydroxybenzoate <=> Phenol + CO2 (R01238, EC 4.1.1.61). Catalysed by flavin prenyltransferase: A7J50_5153.
3,4-Dihydroxybenzoate <=> 3-Carboxy-cis,cis-muconate. 3,4-Dihydroxybenzoate + Oxygen <=> 3-Carboxy-cis,cis-muconate (R01631, EC 1.13.11.3). Catalysed by protocatechuate 3,4-dioxygenase, alpha subunit: A7J50_1507; protocatechuate 3,4-dioxygenase, beta subunit: A7J50_1506.
4-Hydroxybenzoate <=> 3,4-Dihydroxybenzoate. 4-Hydroxybenzoate + Oxygen + NADPH + H+ <=> 3,4-Dihydroxybenzoate + NADP+ + H2O (R01298, EC 1.14.13.2). Catalysed by p-hydroxybenzoate 3-monooxygenase: A7J50_1633.
4-Hydroxybenzoate <=> 4-Hydroxybenzoyl-CoA. 4-Hydroxybenzoyl-CoA + H2O <=> 4-Hydroxybenzoate + CoA (R01301, EC 3.1.2.23). Catalysed by 4-hydroxybenzoyl-CoA thioesterase: A7J50_4682.
Formaldehyde <=> Formate. Formaldehyde + NAD+ + H2O <=> Formate + NADH + H+ (R00604, EC 1.2.1.46). Catalysed by glutathione-independent formaldehyde dehydrogenase: A7J50_5374.
S-(Hydroxymethyl)glutathione <=> S-Formylglutathione. S-(Hydroxymethyl)glutathione + NAD+ <=> S-Formylglutathione + NADH + H+ (R06983, EC 1.1.1.284). Catalysed by S-(hydroxymethyl)glutathione dehydrogenase / alcohol dehydrogenase: A7J50_1431.
S-Formylglutathione <=> Formate. S-Formylglutathione + H2O <=> Formate + Glutathione (R00527, EC 3.1.2.12). Catalysed by S-formylglutathione hydrolase: A7J50_1432.
Formaldehyde <=> 5,10-Methylenetetrahydromethanopterin. 5,6,7,8-Tetrahydromethanopterin + Formaldehyde <=> 5,10-Methylenetetrahydromethanopterin + H2O (R08058, EC 4.2.1.147). Catalysed by 5,6,7,8-tetrahydromethanopterin hydro-lyase: A7J50_2664.
D-Gluconic acid <=> 6-Phospho-D-gluconate. ATP + D-Gluconic acid <=> ADP + 6-Phospho-D-gluconate (R01737, EC 2.7.1.12). Catalysed by gluconokinase: A7J50_4578.
D-Gluconic acid <=> 2-Keto-D-gluconic acid. D-Gluconic acid + NADP+ <=> 2-Keto-D-gluconic acid + NADPH + H+ (R01739, EC 1.1.1.215). Catalysed by glyoxylate/hydroxypyruvate/2-ketogluconate reductase: A7J50_0967.
2-Keto-D-gluconic acid <=> 6-Phospho-2-dehydro-D-gluconate. ATP + 2-Keto-D-gluconic acid <=> ADP + 6-Phospho-2-dehydro-D-gluconate (R02658, EC 2.7.1.13). Catalysed by dehydrogluconokinase: A7J50_2585.
D-Gluconic acid <=> 2-Keto-D-gluconic acid. D-Gluconic acid + FAD <=> 2-Keto-D-gluconic acid + FADH2 (R01741, EC 1.1.99.3). Catalysed by gluconate 2-dehydrogenase alpha chain: A7J50_0053; gluconate 2-dehydrogenase gamma chain: A7J50_0052.
L-Aspartate 4-semialdehyde <=> (2S,4S)-4-Hydroxy-2,3,4,5-tetrahydrodipicolinate. L-Aspartate 4-semialdehyde + Pyruvate <=> (2S,4S)-4-Hydroxy-2,3,4,5-tetrahydrodipicolinate + H2O (R10147, EC 4.3.3.7). Catalysed by 4-hydroxy-tetrahydrodipicolinate synthase: A7J50_1538, A7J50_1601, A7J50_3128.
2-Oxohept-3-enedioate <=> 2,4-Dihydroxyhept-2-enedioate. 2-Oxohept-3-enedioate + H2O <=> 2,4-Dihydroxyhept-2-enedioate (R04132, EC 4.2.1.-). Catalysed by 2-oxo-hept-3-ene-1,7-dioate hydratase: A7J50_3684.
3-Hydroxypimeloyl-CoA <=> 3-Oxopimeloyl-CoA. 3-Hydroxypimeloyl-CoA + NAD+ <=> 3-Oxopimeloyl-CoA + NADH + H+ (R05305, EC 1.1.1.35). Catalysed by 3-hydroxyacyl-CoA dehydrogenase / enoyl-CoA hydratase / 3-hydroxybutyryl-CoA epimerase: A7J50_4424; 3-hydroxyacyl-CoA dehydrogenase / enoyl-CoA hydratase / 3-hydroxybutyryl-CoA epimerase / enoyl-CoA isomerase: A7J50_1678.
3-Oxopimeloyl-CoA <=> Glutaryl-CoA. 3-Oxopimeloyl-CoA + CoA <=> Glutaryl-CoA + Acetyl-CoA (R05586, EC 2.3.1.16). Catalysed by acetyl-CoA acyltransferase: A7J50_1679, A7J50_3994.
Xanthine <=> Urate. Xanthine + NAD+ + H2O <=> Urate + NADH + H+ (R02103, EC 1.17.1.4). Catalysed by xanthine dehydrogenase YagR molybdenum-binding subunit: A7J50_5071; xanthine dehydrogenase YagS FAD-binding subunit: A7J50_5072; xanthine dehydrogenase small subunit: A7J50_4287; xanthine dehydrogenase large subunit: A7J50_4288; xanthine dehydrogenase YagT iron-sulfur-binding subunit: A7J50_5073.
5-Hydroxyisourate <=> 5-Hydroxy-2-oxo-4-ureido-2,5-dihydro-1H-imidazole-5-carboxylate. 5-Hydroxyisourate + H2O <=> 5-Hydroxy-2-oxo-4-ureido-2,5-dihydro-1H-imidazole-5-carboxylate (R06601, EC 3.5.2.17). Catalysed by 5-hydroxyisourate hydrolase: A7J50_2890, A7J50_4036.
(S)-Allantoin <=> Allantoate. (S)-Allantoin + H2O <=> Allantoate (R02425, EC 3.5.2.5). Catalysed by allantoinase: A7J50_4037.
Allantoate <=> (S)-Ureidoglycolate + Urea. Allantoate + H2O <=> (S)-Ureidoglycolate + Urea (R02422, EC 3.5.3.4). Catalysed by allantoicase: A7J50_4039.
Urea <=> HCO3- + Ammonia. Urea + 2 H2O <=> HCO3- + 2 Ammonia (R13420, EC 3.5.1.5). Catalysed by urease subunit alpha: A7J50_0563; urease subunit beta: A7J50_0564; urease subunit gamma: A7J50_0567.
Ammonia <=> L-Glutamine. ATP + L-Glutamate + Ammonia <=> ADP + Orthophosphate + L-Glutamine (R00253, EC 6.3.1.2). Catalysed by glutamine synthetase: A7J50_0334, A7J50_1637, A7J50_2166, A7J50_2449, A7J50_5581, A7J50_5583.
(S)-Allantoin <=> (R)(-)-Allantoin (R03925, EC 5.1.99.3). Catalysed by allantoin racemase: A7J50_4343.
Acrylic acid <=> Propenoyl-CoA. Acetyl-CoA + Acrylic acid <=> Acetate + Propenoyl-CoA (R05509, EC 2.8.3.12). Catalysed by glutaconate CoA-transferase, subunit A: A7J50_1503; glutaconate CoA-transferase, subunit B: A7J50_1504.
Acrylic acid <=> Acrylamide. Acrylic acid + Ammonia <=> Acrylamide + H2O (R05551, EC 3.5.1.4). Catalysed by amidase: A7J50_2728, A7J50_3160, A7J50_3281.
3'-Phosphoadenylyl sulfate <=> Adenylyl sulfate. 3'-Phosphoadenylyl sulfate + H2O <=> Adenylyl sulfate + Orthophosphate (R00508, EC 3.1.3.7). Catalysed by 3'(2'), 5'-bisphosphate nucleotidase: A7J50_0279.
O-Succinyl-L-homoserine + Hydrogen sulfide <=> L-Homocysteine + Succinate (R01288, EC 2.5.1.-). Catalysed by O-succinylhomoserine sulfhydrylase: A7J50_3863.
Hydrogen sulfide <=> Polysulfide. n Hydrogen sulfide + n Quinone <=> Polysulfide + n Hydroquinone (R10152, EC 1.8.5.4). Catalysed by sulfide:quinone oxidoreductase: A7J50_3612.
Thiosulfate <=> Sulfite. Thiosulfate + Cyanide ion <=> Sulfite + Thiocyanate (R01931, EC 2.8.1.1). Catalysed by thiosulfate/3-mercaptopyruvate sulfurtransferase: A7J50_0494, A7J50_5516; thiosulfate sulfurtransferase: A7J50_5306.
Carbamoyl phosphate <=> Ammonia + CO2. ATP + Ammonia + HCO3- <=> ADP + Carbamoyl phosphate + H2O (R00150, EC 2.7.2.2). Catalysed by carbamate kinase: A7J50_4655.
D-Glucose 1-phosphate <=> UDP-glucose. UTP + D-Glucose 1-phosphate <=> Diphosphate + UDP-glucose (R00289, EC 2.7.7.9). Catalysed by UTP--glucose-1-phosphate uridylyltransferase: A7J50_3024.
UDP-glucose <=> UDP-glucuronate. UDP-glucose + H2O + 2 NAD+ <=> UDP-glucuronate + 2 NADH + 2 H+ (R00286, EC 1.1.1.22). Catalysed by UDPglucose 6-dehydrogenase: A7J50_2969.
O-Phospho-L-serine <=> L-Serine. O-Phospho-L-serine + H2O <=> L-Serine + Orthophosphate (R00582, EC 3.1.3.3). Catalysed by phosphoserine phosphatase: A7J50_0492.
(R)-Lactate <=> Pyruvate. (R)-Lactate + NAD+ <=> Pyruvate + NADH + H+ (R00704, EC 1.1.1.28). Catalysed by D-lactate dehydrogenase: A7J50_3413.
Ethanol <=> Acetaldehyde. Ethanol + NADP+ <=> Acetaldehyde + NADPH + H+ (R00746, EC 1.1.1.2). Catalysed by alcohol dehydrogenase (NADP+): A7J50_3335, A7J50_4444.
Ethanol <=> Acetaldehyde. Ethanol + NAD+ <=> Acetaldehyde + NADH + H+ (R00754, EC 1.1.1.1). Catalysed by S-(hydroxymethyl)glutathione dehydrogenase / alcohol dehydrogenase: A7J50_1431; alcohol dehydrogenase, propanol-preferring: A7J50_2941, A7J50_2943; alcohol dehydrogenase: A7J50_1542; alcohol / (R,R)-butanediol / aldehyde dehydrogenase: A7J50_2825.
D-Fructose 1-phosphate <=> Glycerone phosphate. D-Fructose 1-phosphate <=> Glycerone phosphate + D-Glyceraldehyde (R02568, EC 4.1.2.13). Catalysed by fructose-bisphosphate aldolase, class I: A7J50_2932; fructose-bisphosphate aldolase, class II: A7J50_5428.
alpha-D-Glucose <=> beta-D-Glucose (R01602, EC 5.1.3.3). Catalysed by aldose 1-epimerase: A7J50_3349, A7J50_3608.
beta-D-Glucose <=> D-Glucono-1,5-lactone. beta-D-Glucose + NAD+ <=> D-Glucono-1,5-lactone + NADH + H+ (R01520, EC 1.1.1.47). Catalysed by glucose 1-dehydrogenase: A7J50_2099.
beta-D-Glucose <=> D-Glucono-1,5-lactone. beta-D-Glucose + NADP+ <=> D-Glucono-1,5-lactone + NADPH + H+ (R01521, EC 1.1.1.47). Catalysed by glucose 1-dehydrogenase: A7J50_2099.
beta-D-Glucose <=> beta-D-Glucose 6-phosphate. ATP + beta-D-Glucose <=> ADP + beta-D-Glucose 6-phosphate (R01600, EC 2.7.1.2). Catalysed by glucokinase: A7J50_4732.
alpha-D-Glucose <=> alpha-D-Glucose 6-phosphate. ATP + alpha-D-Glucose <=> ADP + alpha-D-Glucose 6-phosphate (R01786, EC 2.7.1.2). Catalysed by glucokinase: A7J50_4732.
D-Glucose 1-phosphate <=> alpha-D-Glucose 6-phosphate (R00959, EC 5.4.2.2). Catalysed by phosphoglucomutase: A7J50_2774; phosphomannomutase / phosphoglucomutase: A7J50_5720.
Butanoyl-CoA <=> Crotonoyl-CoA. Butanoyl-CoA + NAD+ <=> Crotonoyl-CoA + NADH + H+ (R01171, EC 1.3.1.44). Catalysed by enoyl-[acyl-carrier protein] reductase / trans-2-enoyl-CoA reductase (NAD+): A7J50_1779.
Butanoyl-CoA <=> Crotonoyl-CoA. Butanoyl-CoA + FAD <=> FADH2 + Crotonoyl-CoA (R01175, EC 1.3.8.1). Catalysed by butyryl-CoA dehydrogenase: A7J50_2976.
myo-Inositol <=> 2,4,6/3,5-Pentahydroxycyclohexanone. myo-Inositol + NAD+ <=> 2,4,6/3,5-Pentahydroxycyclohexanone + NADH + H+ (R01183, EC 1.1.1.18). Catalysed by myo-inositol 2-dehydrogenase / D-chiro-inositol 1-dehydrogenase: A7J50_2471.
2,4,6/3,5-Pentahydroxycyclohexanone <=> 3D-3,5/4-Trihydroxycyclohexane-1,2-dione. 2,4,6/3,5-Pentahydroxycyclohexanone <=> 3D-3,5/4-Trihydroxycyclohexane-1,2-dione + H2O (R02782, EC 4.2.1.44). Catalysed by inosose dehydratase: A7J50_2467.
3D-3,5/4-Trihydroxycyclohexane-1,2-dione <=> 5-Deoxy-D-glucuronate. 3D-3,5/4-Trihydroxycyclohexane-1,2-dione + H2O <=> 5-Deoxy-D-glucuronate (R08603, EC 3.7.1.22). Catalysed by 3D-(3,5/4)-trihydroxycyclohexane-1,2-dione acylhydrolase (decyclizing): A7J50_2470.
5-Deoxy-D-glucuronate <=> 2-Deoxy-5-keto-D-gluconic acid (R08503, EC 5.3.1.30). Catalysed by 5-deoxy-glucuronate isomerase: A7J50_2468.
2-Deoxy-5-keto-D-gluconic acid <=> 2-Deoxy-5-keto-D-gluconic acid 6-phosphate. 2-Deoxy-5-keto-D-gluconic acid + ATP <=> 2-Deoxy-5-keto-D-gluconic acid 6-phosphate + ADP (R05661, EC 2.7.1.92). Catalysed by 5-dehydro-2-deoxygluconokinase: A7J50_2466.
Pyridoxamine <=> Pyridoxal. Pyridoxamine + H2O + Oxygen <=> Pyridoxal + Ammonia + Hydrogen peroxide (R01710, EC 1.4.3.5). Catalysed by pyridoxamine 5'-phosphate oxidase: A7J50_1465.
Pyridoxine <=> Pyridoxal. Pyridoxine + Oxygen <=> Pyridoxal + Hydrogen peroxide (R01711, EC 1.4.3.5). Catalysed by pyridoxamine 5'-phosphate oxidase: A7J50_1465.
L-Homoserine <=> O-Phospho-L-homoserine. ATP + L-Homoserine <=> ADP + O-Phospho-L-homoserine (R01771, EC 2.7.1.39). Catalysed by homoserine kinase type II: A7J50_0080.
O-Phospho-L-homoserine <=> L-Threonine. O-Phospho-L-homoserine + H2O <=> L-Threonine + Orthophosphate (R01466, EC 4.2.3.1). Catalysed by threonine synthase: A7J50_4773.
L-Threonine <=> Glycine. L-Threonine <=> Glycine + Acetaldehyde (R00751, EC 4.1.2.48). Catalysed by threonine aldolase: A7J50_4512, A7J50_5382.
L-Homoserine <=> L-Aspartate 4-semialdehyde. L-Homoserine + NAD+ <=> L-Aspartate 4-semialdehyde + NADH + H+ (R01773, EC 1.1.1.3). Catalysed by homoserine dehydrogenase: A7J50_4774.
L-Homoserine <=> L-Aspartate 4-semialdehyde. L-Homoserine + NADP+ <=> L-Aspartate 4-semialdehyde + NADPH + H+ (R01775, EC 1.1.1.3). Catalysed by homoserine dehydrogenase: A7J50_4774.
L-Homoserine <=> O-Succinyl-L-homoserine. Succinyl-CoA + L-Homoserine <=> CoA + O-Succinyl-L-homoserine (R01777, EC 2.3.1.46). Catalysed by homoserine O-acetyltransferase/O-succinyltransferase: A7J50_5497.
(S)-Lactaldehyde <=> (S)-Lactate. (S)-Lactaldehyde + NAD+ + H2O <=> (S)-Lactate + NADH + H+ (R01446, EC 1.2.1.22). Catalysed by lactaldehyde dehydrogenase / glycolaldehyde dehydrogenase: A7J50_2678.
4-Hydroxyphenylacetate <=> 3,4-Dihydroxyphenylacetate. 4-Hydroxyphenylacetate + Oxygen + NADH + H+ <=> 3,4-Dihydroxyphenylacetate + NAD+ + H2O (R02698, EC 1.14.14.9). Catalysed by 4-hydroxyphenylacetate 3-monooxygenase: A7J50_3697.
N-Succinyl-LL-2,6-diaminoheptanedioate <=> LL-2,6-Diaminoheptanedioate. N-Succinyl-LL-2,6-diaminoheptanedioate + H2O <=> Succinate + LL-2,6-Diaminoheptanedioate (R02734, EC 3.5.1.18). Catalysed by succinyl-diaminopimelate desuccinylase: A7J50_1304.
LL-2,6-Diaminoheptanedioate <=> meso-2,6-Diaminoheptanedioate (R02735, EC 5.1.1.7). Catalysed by diaminopimelate epimerase: A7J50_2106, A7J50_2540, A7J50_5676.
meso-2,6-Diaminoheptanedioate <=> L-Lysine. meso-2,6-Diaminoheptanedioate <=> L-Lysine + CO2 (R00451, EC 4.1.1.20). Catalysed by diaminopimelate decarboxylase: A7J50_1898, A7J50_5675.
L-Fuculose 1-phosphate <=> (S)-Lactaldehyde + Glycerone phosphate. L-Fuculose 1-phosphate <=> Glycerone phosphate + (S)-Lactaldehyde (R02262, EC 4.1.2.17). Catalysed by L-fuculose-phosphate aldolase: A7J50_1539.
D-Fructose <=> D-Fructose 1-phosphate. Protein N(pi)-phospho-L-histidine + D-Fructose <=> Protein histidine + D-Fructose 1-phosphate (R03232, EC 2.7.1.202). Catalysed by fructose PTS system EIIBC or EIIC component: A7J50_0810.
2-Carboxy-2,5-dihydro-5-oxofuran-2-acetate <=> 3-Carboxy-cis,cis-muconate (R03307, EC 5.5.1.2). Catalysed by 3-carboxy-cis,cis-muconate cycloisomerase: A7J50_1509.
2-Carboxy-2,5-dihydro-5-oxofuran-2-acetate <=> 2-Oxo-2,3-dihydrofuran-5-acetate. 2-Carboxy-2,5-dihydro-5-oxofuran-2-acetate <=> 2-Oxo-2,3-dihydrofuran-5-acetate + CO2 (R03470, EC 4.1.1.44). Catalysed by 4-carboxymuconolactone decarboxylase: A7J50_0861, A7J50_1511, A7J50_2885.
D-Allose 6-phosphate <=> D-Allulose 6-phosphate (R09030, EC 5.3.1.6). Catalysed by ribose 5-phosphate isomerase B: A7J50_2374.
Geranoyl-CoA <=> 3-(4-Methylpent-3-en-1-yl)pent-2-enedioyl-CoA. ATP + Geranoyl-CoA + HCO3- <=> ADP + Orthophosphate + 3-(4-Methylpent-3-en-1-yl)pent-2-enedioyl-CoA (R03494, EC 6.4.1.5). Catalysed by geranyl-CoA carboxylase alpha subunit: A7J50_4075; geranyl-CoA carboxylase beta subunit: A7J50_4072.
3-(4-Methylpent-3-en-1-yl)pent-2-enedioyl-CoA <=> 3-Hydroxy-3-(4-methylpent-3-en-1-yl)glutaryl-CoA. 3-Hydroxy-3-(4-methylpent-3-en-1-yl)glutaryl-CoA <=> 3-(4-Methylpent-3-en-1-yl)pent-2-enedioyl-CoA + H2O (R03493, EC 4.2.1.57). Catalysed by isohexenylglutaconyl-CoA hydratase: A7J50_4074.
3-Hydroxy-3-(4-methylpent-3-en-1-yl)glutaryl-CoA <=> 7-Methyl-3-oxo-6-octenoyl-CoA. 3-Hydroxy-3-(4-methylpent-3-en-1-yl)glutaryl-CoA <=> 7-Methyl-3-oxo-6-octenoyl-CoA + Acetate (R08090, EC 4.1.3.4). Catalysed by hydroxymethylglutaryl-CoA lyase: A7J50_1546, A7J50_3547.
7-Methyl-3-oxo-6-octenoyl-CoA <=> 5-Methylhex-4-enoyl-CoA + Acetyl-CoA. 7-Methyl-3-oxo-6-octenoyl-CoA + CoA <=> 5-Methylhex-4-enoyl-CoA + Acetyl-CoA (R08091, EC 2.3.1.16). Catalysed by acetyl-CoA acyltransferase: A7J50_1679, A7J50_3994.
(2E)-5-Methylhexa-2,4-dienoyl-CoA <=> 3-Hydroxy-5-methylhex-4-enoyl-CoA. (2E)-5-Methylhexa-2,4-dienoyl-CoA + H2O <=> 3-Hydroxy-5-methylhex-4-enoyl-CoA (R08093, EC 4.2.1.17). Catalysed by enoyl-CoA hydratase: A7J50_2975; 3-hydroxyacyl-CoA dehydrogenase / enoyl-CoA hydratase / 3-hydroxybutyryl-CoA epimerase: A7J50_4424; 3-hydroxyacyl-CoA dehydrogenase / enoyl-CoA hydratase / 3-hydroxybutyryl-CoA epimerase / enoyl-CoA isomerase: A7J50_1678.
3-Hydroxy-5-methylhex-4-enoyl-CoA <=> 5-Methyl-3-oxo-4-hexenoyl-CoA. 3-Hydroxy-5-methylhex-4-enoyl-CoA + NAD+ <=> 5-Methyl-3-oxo-4-hexenoyl-CoA + NADH + H+ (R08094, EC 1.1.1.35). Catalysed by 3-hydroxyacyl-CoA dehydrogenase / enoyl-CoA hydratase / 3-hydroxybutyryl-CoA epimerase: A7J50_4424; 3-hydroxyacyl-CoA dehydrogenase / enoyl-CoA hydratase / 3-hydroxybutyryl-CoA epimerase / enoyl-CoA isomerase: A7J50_1678.
5-Methyl-3-oxo-4-hexenoyl-CoA <=> 3-Methylcrotonyl-CoA. 5-Methyl-3-oxo-4-hexenoyl-CoA + CoA <=> 3-Methylcrotonyl-CoA + Acetyl-CoA (R08095, EC 2.3.1.16). Catalysed by acetyl-CoA acyltransferase: A7J50_1679, A7J50_3994.
2-Aminoethylphosphonate <=> Phosphonoacetaldehyde. 2-Aminoethylphosphonate + Pyruvate <=> Phosphonoacetaldehyde + L-Alanine (R04152, EC 2.6.1.37). Catalysed by 2-aminoethylphosphonate-pyruvate transaminase: A7J50_3572.
O-Phospho-L-serine <=> 3-Phosphonooxypyruvate. O-Phospho-L-serine + 2-Oxoglutarate <=> 3-Phosphonooxypyruvate + L-Glutamate (R04173, EC 2.6.1.52). Catalysed by phosphoserine aminotransferase: A7J50_1801.
2,3,4,5-Tetrahydrodipicolinate <=> (2S,4S)-4-Hydroxy-2,3,4,5-tetrahydrodipicolinate. 2,3,4,5-Tetrahydrodipicolinate + NAD+ + H2O <=> (2S,4S)-4-Hydroxy-2,3,4,5-tetrahydrodipicolinate + NADH + H+ (R04198, EC 1.17.1.8). Catalysed by 4-hydroxy-tetrahydrodipicolinate reductase: A7J50_5013.
2,3,4,5-Tetrahydrodipicolinate <=> (2S,4S)-4-Hydroxy-2,3,4,5-tetrahydrodipicolinate. 2,3,4,5-Tetrahydrodipicolinate + NADP+ + H2O <=> (2S,4S)-4-Hydroxy-2,3,4,5-tetrahydrodipicolinate + NADPH + H+ (R04199, EC 1.17.1.8). Catalysed by 4-hydroxy-tetrahydrodipicolinate reductase: A7J50_5013.
3-Chloro-cis,cis-muconate <=> Protoanemonin. 3-Chloro-cis,cis-muconate <=> Protoanemonin + Hydrochloric acid + CO2 (R05390, EC 5.5.1.1). Catalysed by muconate cycloisomerase: A7J50_4937.
Protoanemonin <=> cis-Acetylacrylate. Protoanemonin + H2O <=> cis-Acetylacrylate (R05510, EC 3.1.1.45). Catalysed by carboxymethylenebutenolidase: A7J50_3170, A7J50_6018.
2,3,4,5-Tetrahydrodipicolinate <=> N-Succinyl-2-L-amino-6-oxoheptanedioate. Succinyl-CoA + 2,3,4,5-Tetrahydrodipicolinate + H2O <=> CoA + N-Succinyl-2-L-amino-6-oxoheptanedioate (R04365, EC 2.3.1.117). Catalysed by 2,3,4,5-tetrahydropyridine-2,6-dicarboxylate N-succinyltransferase: A7J50_1309.
N-Succinyl-LL-2,6-diaminoheptanedioate <=> N-Succinyl-2-L-amino-6-oxoheptanedioate. N-Succinyl-LL-2,6-diaminoheptanedioate + 2-Oxoglutarate <=> N-Succinyl-2-L-amino-6-oxoheptanedioate + L-Glutamate (R04475, EC 2.6.1.17). Catalysed by acetylornithine/N-succinyldiaminopimelate aminotransferase: A7J50_1782, A7J50_5335; N-succinyldiaminopimelate aminotransferase: A7J50_1404.
cis-4-Carboxymethylenebut-2-en-4-olide <=> 2-Maleylacetate. cis-4-Carboxymethylenebut-2-en-4-olide + H2O <=> 2-Maleylacetate (R03893, EC 3.1.1.45). Catalysed by carboxymethylenebutenolidase: A7J50_3170, A7J50_6018.
Chloroacetaldehyde <=> Chloroacetic acid. Chloroacetaldehyde + NAD+ + H2O <=> Chloroacetic acid + NADH + H+ (R05286, EC 1.2.1.3). Catalysed by aldehyde dehydrogenase (NAD+): A7J50_2074.
Chloroacetic acid <=> Glycolate. Chloroacetic acid + H2O <=> Glycolate + Hydrochloric acid (R05287, EC 3.8.1.3). Catalysed by haloacetate dehalogenase: A7J50_2054.
4-Methylmuconolactone <=> 3-Methyl-cis,cis-hexadienedioate (R05300, EC 5.5.1.1). Catalysed by muconate cycloisomerase: A7J50_4937.
trans-3-Chloro-2-propene-1-ol <=> trans-3-Chloroallyl aldehyde. trans-3-Chloro-2-propene-1-ol + NAD+ <=> trans-3-Chloroallyl aldehyde + NADH + H+ (R05233, EC 1.1.1.1). Catalysed by S-(hydroxymethyl)glutathione dehydrogenase / alcohol dehydrogenase: A7J50_1431; alcohol dehydrogenase, propanol-preferring: A7J50_2941, A7J50_2943; alcohol dehydrogenase: A7J50_1542.
trans-3-Chloroallyl aldehyde <=> trans-3-Chloroacrylic acid. trans-3-Chloroallyl aldehyde + H2O <=> trans-3-Chloroacrylic acid + 2 H+ (R05237, EC 1.2.1.3). Catalysed by aldehyde dehydrogenase (NAD+): A7J50_2074.
cis-3-Chloro-2-propene-1-ol <=> cis-3-Chloroallyl aldehyde. cis-3-Chloro-2-propene-1-ol + NAD+ <=> cis-3-Chloroallyl aldehyde + NADH + H+ (R05234, EC 1.1.1.1). Catalysed by S-(hydroxymethyl)glutathione dehydrogenase / alcohol dehydrogenase: A7J50_1431; alcohol dehydrogenase, propanol-preferring: A7J50_2941, A7J50_2943; alcohol dehydrogenase: A7J50_1542.
cis-3-Chloroallyl aldehyde <=> cis-3-Chloroacrylic acid. cis-3-Chloroallyl aldehyde + H2O <=> cis-3-Chloroacrylic acid + 2 H+ (R05238, EC 1.2.1.3). Catalysed by aldehyde dehydrogenase (NAD+): A7J50_2074.
Phenylacetaldehyde <=> Phenylacetic acid. Phenylacetaldehyde + NAD+ + H2O <=> Phenylacetic acid + NADH + H+ (R02536, EC 1.2.1.39). Catalysed by phenylacetaldehyde dehydrogenase: A7J50_3698.
Benzoylacetyl-CoA <=> Benzoyl-CoA. Benzoylacetyl-CoA + CoA <=> Benzoyl-CoA + Acetyl-CoA (R05506, EC 2.3.1.16). Catalysed by acetyl-CoA acyltransferase: A7J50_1679, A7J50_3994.
4-Chlorocatechol <=> 3-Chloro-cis,cis-muconate. 4-Chlorocatechol + Oxygen <=> 3-Chloro-cis,cis-muconate (R04258, EC 1.13.11.1). Catalysed by catechol 1,2-dioxygenase: A7J50_4935.
cis-2-Chloro-4-carboxymethylenebut-2-en-1,4-olide <=> 2-Chloromaleylacetate. cis-2-Chloro-4-carboxymethylenebut-2-en-1,4-olide + H2O <=> 2-Chloromaleylacetate (R05511, EC 3.1.1.45). Catalysed by carboxymethylenebutenolidase: A7J50_3170, A7J50_6018.
trans-4-Carboxymethylenebut-2-en-4-olide <=> 2-Maleylacetate. trans-4-Carboxymethylenebut-2-en-4-olide + H2O <=> 2-Maleylacetate (R06838, EC 3.1.1.45). Catalysed by carboxymethylenebutenolidase: A7J50_3170, A7J50_6018.
Urea-1-carboxylate <=> CO2. Urea-1-carboxylate + H2O <=> 2 CO2 + 2 Ammonia (R00005, EC 3.5.1.54). Catalysed by allophanate hydrolase: A7J50_1569.
N-Cyclohexylformamide <=> Cyclohexyl isocyanide. N-Cyclohexylformamide <=> Cyclohexyl isocyanide + H2O (R05771, EC 4.2.1.103). Catalysed by cyclohexyl-isocyanide hydratase: A7J50_2095.
2,5-Dichloro-carboxymethylenebut-2-en-4-olide <=> 2,5-Dichloro-4-oxohex-2-enedioate. 2,5-Dichloro-carboxymethylenebut-2-en-4-olide + H2O <=> 2,5-Dichloro-4-oxohex-2-enedioate (R06835, EC 3.1.1.45). Catalysed by carboxymethylenebutenolidase: A7J50_3170, A7J50_6018.
1-Hydroxymethylnaphthalene <=> 1-Naphthaldehyde. 1-Hydroxymethylnaphthalene + NAD+ <=> 1-Naphthaldehyde + NADH + H+ (R06917, EC 1.1.1.1). Catalysed by S-(hydroxymethyl)glutathione dehydrogenase / alcohol dehydrogenase: A7J50_1431; alcohol dehydrogenase, propanol-preferring: A7J50_2941, A7J50_2943; alcohol dehydrogenase: A7J50_1542.
(2-Naphthyl)methanol <=> 2-Naphthaldehyde. (2-Naphthyl)methanol + NAD+ <=> 2-Naphthaldehyde + NADH + H+ (R06927, EC 1.1.1.1). Catalysed by S-(hydroxymethyl)glutathione dehydrogenase / alcohol dehydrogenase: A7J50_1431; alcohol dehydrogenase, propanol-preferring: A7J50_2941, A7J50_2943; alcohol dehydrogenase: A7J50_1542.
2-Phenylacetamide <=> Phenylacetic acid. 2-Phenylacetamide + H2O <=> Phenylacetic acid + Ammonia (R02540, EC 3.5.1.4). Catalysed by amidase: A7J50_2728, A7J50_3160, A7J50_3281.
Phenylacetonitrile <=> Phenylacetic acid. Phenylacetonitrile + 2 H2O <=> Phenylacetic acid + Ammonia (R07855, EC 3.5.5.1). Catalysed by nitrilase: A7J50_3230.
Benzonitrile <=> Benzoate. Benzonitrile + 2 H2O <=> Benzoate + Ammonia (R05591, EC 3.5.5.1). Catalysed by nitrilase: A7J50_3230.
Benzamide <=> Benzoate. Benzamide + H2O <=> Benzoate + Ammonia (R05590, EC 3.5.1.4). Catalysed by amidase: A7J50_2728, A7J50_3160, A7J50_3281.
Trinitrotoluene <=> 4-Hydroxylamino-2,6-dinitrotoluene. Trinitrotoluene + 2 NADPH + 2 H+ <=> 4-Hydroxylamino-2,6-dinitrotoluene + 2 NADP+ + H2O (R08014, EC 1.-.-.-). Catalysed by N-ethylmaleimide reductase: A7J50_3339.
Trinitrotoluene <=> 4-Hydroxylamino-2,6-dinitrotoluene. Trinitrotoluene + 2 NADH + 2 H+ <=> 4-Hydroxylamino-2,6-dinitrotoluene + 2 NAD+ + H2O (R08017, EC 1.-.-.-). Catalysed by N-ethylmaleimide reductase: A7J50_3339.
Trinitrotoluene <=> 2-Hydroxylamino-4,6-dinitrotoluene. Trinitrotoluene + 2 NADH + 2 H+ <=> 2-Hydroxylamino-4,6-dinitrotoluene + 2 NAD+ + H2O (R08042, EC 1.-.-.-). Catalysed by N-ethylmaleimide reductase: A7J50_3339.
Links (R)-(+)-Citronellal and Citronellate. (R)-(+)-Citronellal + NAD+ + H2O <=> Citronellate + NADH + H+ (R08087, EC 1.2.1.-). Catalysed by citronellol/citronellal dehydrogenase: A7J50_4071.
Citronellate <=> Citronellyl-CoA. Citronellate + CoA + ATP <=> Citronellyl-CoA + AMP + Diphosphate (R08088, EC 6.2.1.-). Catalysed by citronellyl-CoA synthetase: A7J50_4009.
Citronellyl-CoA <=> Geranoyl-CoA. Citronellyl-CoA + Acceptor <=> Geranoyl-CoA + Reduced acceptor (R08089, EC 1.3.99.-). Catalysed by citronellyl-CoA dehydrogenase: A7J50_4073.
Links (S)-(-)-Citronellal and Citronellate. (S)-(-)-Citronellal + NAD+ + H2O <=> Citronellate + NADH + H+ (R08096, EC 1.2.1.-). Catalysed by citronellol/citronellal dehydrogenase: A7J50_4071.
3-Fluorocatechol <=> 2-Fluoro-cis,cis-muconate. 3-Fluorocatechol + Oxygen <=> 2-Fluoro-cis,cis-muconate (R08114, EC 1.13.11.1). Catalysed by catechol 1,2-dioxygenase: A7J50_4935.
5-Fluoromuconolactone <=> 2-Maleylacetate. 5-Fluoromuconolactone + H2O <=> 2-Maleylacetate + Hydrofluoric acid (R08120, EC 3.1.1.45). Catalysed by carboxymethylenebutenolidase: A7J50_3170, A7J50_6018.
4-Fluorocatechol <=> 3-Fluoro-cis,cis-muconate. 4-Fluorocatechol + Oxygen <=> 3-Fluoro-cis,cis-muconate (R08115, EC 1.13.11.1). Catalysed by catechol 1,2-dioxygenase: A7J50_4935.
3-Fluoro-cis,cis-muconate <=> 4-Fluoromuconolactone (R08116, EC 5.5.1.1). Catalysed by muconate cycloisomerase: A7J50_4937.
4-Fluoromuconolactone <=> 2-Maleylacetate. 4-Fluoromuconolactone + H2O <=> 2-Maleylacetate + Hydrofluoric acid (R08121, EC 3.1.1.45). Catalysed by carboxymethylenebutenolidase: A7J50_3170, A7J50_6018.
L-Fucose <=> L-Fucono-1,5-lactone. L-Fucose + NAD+ <=> L-Fucono-1,5-lactone + NADH + H+ (R08926, EC 1.1.1.122). Catalysed by D-threo-aldose 1-dehydrogenase: A7J50_2453.
Tetrachlorocatechol <=> Tetrachloro-cis,cis-muconate. Tetrachlorocatechol + Oxygen <=> Tetrachloro-cis,cis-muconate (R09134, EC 1.13.11.1). Catalysed by catechol 1,2-dioxygenase: A7J50_4935.
2,3,5-Trichlorodienelactone <=> 2,3,5-Trichloromaleylacetate. 2,3,5-Trichlorodienelactone + H2O <=> 2,3,5-Trichloromaleylacetate (R09136, EC 3.1.1.45). Catalysed by carboxymethylenebutenolidase: A7J50_3170, A7J50_6018.
3-Chloro-2-methyldienelactone <=> 3-Chloro-2-methylmaleylacetate. 3-Chloro-2-methyldienelactone + H2O <=> 3-Chloro-2-methylmaleylacetate (R09220, EC 3.1.1.45). Catalysed by carboxymethylenebutenolidase: A7J50_3170, A7J50_6018.
2-Chloro-5-methyl-cis-dienelactone <=> 2-Chloro-5-methylmaleylacetate. 2-Chloro-5-methyl-cis-dienelactone + H2O <=> 2-Chloro-5-methylmaleylacetate (R09222, EC 3.1.1.45). Catalysed by carboxymethylenebutenolidase: A7J50_3170, A7J50_6018.
Ethanol <=> Acetaldehyde. Ethanol + Ubiquinone <=> Acetaldehyde + Ubiquinol (R09479, EC 1.1.5.5). Catalysed by alcohol dehydrogenase (quinone), cytochrome c subunit: A7J50_0054, A7J50_2233.
1D-chiro-Inositol <=> 1-Keto-D-chiro-inositol. 1D-chiro-Inositol + NAD+ <=> 1-Keto-D-chiro-inositol + NADH + H+ (R09951, EC 1.1.1.369). Catalysed by myo-inositol 2-dehydrogenase / D-chiro-inositol 1-dehydrogenase: A7J50_2471.
1-Keto-D-chiro-inositol <=> 2,4,6/3,5-Pentahydroxycyclohexanone (R09952, EC 5.3.99.11). Catalysed by 2-keto-myo-inositol isomerase: A7J50_2469.
Links beta-Citronellol and (R)-(+)-Citronellal. beta-Citronellol + NAD+ <=> (R)-(+)-Citronellal + NADH + H+ (R10125, EC 1.1.1.-). Catalysed by citronellol/citronellal dehydrogenase: A7J50_4071.
Links (-)-Citronellol and (S)-(-)-Citronellal. (-)-Citronellol + NAD+ <=> (S)-(-)-Citronellal + NADH + H+ (R10126, EC 1.1.1.-). Catalysed by citronellol/citronellal dehydrogenase: A7J50_4071.
Methanesulfonic acid <=> Sulfite. Methanesulfonic acid + Reduced FMN + Oxygen <=> FMN + Sulfite + H2O + Formaldehyde (R10206, EC 1.14.14.34, 1.14.14.5). Catalysed by FMN reductase: A7J50_2064, A7J50_5590; alkanesulfonate monooxygenase: A7J50_2063, A7J50_2284, A7J50_5588.
2-Aminoethylphosphonate <=> Phosphonoacetaldehyde. 2-Aminoethylphosphonate + Oxygen + H2O <=> Phosphonoacetaldehyde + Ammonia + Hydrogen peroxide (R13389, EC 1.5.3.27). Catalysed by 2-(methylaminoethyl)phosphonate oxidase: A7J50_5535.
3,24-Dioxocholest-4-en-26-oyl-CoA <=> 3-Oxochol-4-en-24-oyl-CoA. 3,24-Dioxocholest-4-en-26-oyl-CoA + CoA <=> 3-Oxochol-4-en-24-oyl-CoA + Propanoyl-CoA (R13467, EC 2.3.1.16). Catalysed by acetyl-CoA acyltransferase: A7J50_1679, A7J50_3994.
3,22-Dioxochol-4-en-24-oyl-CoA <=> 3-Oxopregnene-20-carboxyl-CoA. 3,22-Dioxochol-4-en-24-oyl-CoA + CoA <=> 3-Oxopregnene-20-carboxyl-CoA + Acetyl-CoA (R13471, EC 2.3.1.16). Catalysed by acetyl-CoA acyltransferase: A7J50_1679, A7J50_3994.
3-[(3aS,4S,5R,7aS)-5-Hydroxy-7a-methyl-1-oxooctahydro-1H-inden-4-yl]-3-oxopropanoyl-CoA <=> (3aS,4S,5R,7aS)-5-Hydroxy-7a-methyl-1-oxooctahydro-1H-indene-4-carboxyl-CoA + Acetyl-CoA. 3-[(3aS,4S,5R,7aS)-5-Hydroxy-7a-methyl-1-oxooctahydro-1H-inden-4-yl]-3-oxopropanoyl-CoA + CoA <=> (3aS,4S,5R,7aS)-5-Hydroxy-7a-methyl-1-oxooctahydro-1H-indene-4-carboxyl-CoA + Acetyl-CoA (R13479, EC 2.3.1.16). Catalysed by acetyl-CoA acyltransferase: A7J50_1679, A7J50_3994.
9-Carboxy-6-methyl-3,7-dioxononanoyl-CoA <=> 7-Carboxy-4-methyl-5-oxoheptanoyl-CoA. 9-Carboxy-6-methyl-3,7-dioxononanoyl-CoA + CoA <=> 7-Carboxy-4-methyl-5-oxoheptanoyl-CoA + Acetyl-CoA (R13483, EC 2.3.1.16). Catalysed by acetyl-CoA acyltransferase: A7J50_1679, A7J50_3994.
Guanidine <=> Carboxyguanidine. ATP + Guanidine + HCO3- <=> ADP + Orthophosphate + Carboxyguanidine (R13626, EC 6.3.4.26). Catalysed by urea/guanidine carboxylase: A7J50_1570, A7J50_4561.
Carboxyguanidine <=> Urea-1-carboxylate. Carboxyguanidine + H2O <=> Urea-1-carboxylate + Ammonia (R13628, EC 3.5.1.140). Catalysed by carboxyguanidine deiminase: A7J50_1572; carboxyguanidine deiminase: A7J50_1571.

## Other genes on the map
A7J50_3424: carnitine dehydratase [K01796; EC 5.1.99.4]
A7J50_4831: Adrenodoxin family ferredoxin [K04755]
A7J50_2603: Luciferase-like monooxygenase [K17228; EC 1.14.14.35]

The pathway described above: Microbial metabolism in diverse environments - Pseudomonas antarctica
KEGG pathway panr01120

## Modules complete in this genome
Pentose phosphate pathway (Pentose phosphate cycle) (M00004)
Pentose phosphate pathway, oxidative phase, glucose-6P => ribulose-5P (M00006)
Pentose phosphate pathway, non-oxidative phase, fructose-6P => ribose-5P (M00007)
Entner-Doudoroff pathway, glucose-6P => glyceraldehyde-3P + pyruvate (M00008)
Assimilatory sulfate reduction, sulfate => H2S (M00176)
Homoprotocatechuate degradation, homoprotocatechuate => 2-oxohept-3-enedioate (M00533)
Assimilatory nitrate reduction, nitrate => ammonia (M00531)
Nicotinate degradation, nicotinate => fumarate (M00622)
Anthranilate degradation, anthranilate => catechol (M00637)
Catechol ortho-cleavage, catechol => 3-oxoadipate (M00568)
Phosphate acetyltransferase-acetate kinase pathway, acetyl-CoA => acetate (M00579)
Lysine degradation, bacteria, L-lysine => glutarate => succinate/acetyl-CoA (M00957)
Methylcitrate cycle (M00982)
